One subsystem of 355276.3 (emmamglass/PATHGENN), a genome-scale metabolic model of Leptospira borgpetersenii serovar Hardjo-bovis str. L550: 8 reactions and 8 genes.
The model file names no subsystems; reactions are grouped by the subsystem or pathway that their identifiers have in BiGG, VMH, KEGG or MetaCyc, so a group may be only a fragment of its pathway.
Gene identifiers with a prefix, such as lbj:LBJ_0114, appear to be sequence matches in KEGG and can belong to other species.

- Toxopyrimidine + ATP <-> ADP + H+ + 4-Amino-5-phosphomethyl-2-methylpyrimidine in the cytosol. Hydroxymethylpyrimidine Kinase (Phosphorylating) (EC 2.7.1.49), encoded by lbj:LBJ_0114.
- 4-Amino-5-phosphomethyl-2-methylpyrimidine + ATP <-> ADP + 4-Amino-2-methyl-5-diphosphomethylpyrimidine in the cytosol. Hydroxymethylpyrimidine Phosphokinase (EC 2.7.4.7), encoded by lbj:LBJ_0114.
- 4-Methyl-5--2-phosphoethyl-thiazole + 4-Amino-2-methyl-5-diphosphomethylpyrimidine + H+ <-> PPi + Thiamine phosphate in the cytosol. Tmp-Ppase (EC 2.5.1.3), encoded by lbj:LBJ_1526.
- H2O + Thiamine phosphate -> Thiamin + Phosphate + H+ in the cytosol. Rxnqt-4191.D (EC 3.1.3.-, 3.1.3.100, 3.1.3.2), encoded by lbl:LBL_2810 or psuu:Psuf_007680 or lbl:LBL_2964.
- TPP + H2O <-> Phosphate + H+ + Thiamine phosphate in the cytosol. Thiamin Diphosphate Phosphohydrolase (EC 3.6.1.15), encoded by lbl:LBL_2810 or psuu:Psuf_007680 or lbl:LBL_2964.
- ATP + Thiamine phosphate -> ADP + TPP in the cytosol. ATP:thiamin-phosphate phosphotransferase (EC 2.7.4.16), encoded by lbl:LBL_0395.
- 4-Methyl-5--2-hydroxyethyl-thiazole + ATP <-> ADP + H+ + 4-Methyl-5--2-phosphoethyl-thiazole in the cytosol. Hydroxyethylthiazole Kinase (EC 2.7.1.50), encoded by lbj:LBJ_0526.
- Pyruvate + H+ + Glyceraldehyde3-phosphate -> CO2 + 1-deoxy-D-xylulose5-phosphate in the cytosol. 1-Deoxy-D-Xylulose-5-Phosphate Synthase (EC 2.2.1.7), encoded by lbj:LBJ_0917.

Subsystem: Thiamine metabolism